Methionine Metabolism in an organism or community that the file does not name
Subsystem of model_PCC7942_SER_SOLARIS (yazid-hoblos/SOLARIS), a genome-scale metabolic model of an organism or community that the file does not name. It holds 4 reactions and 5 genes.
The model file names no subsystems; reactions are grouped by the subsystem or pathway that their identifiers have in BiGG, VMH, KEGG or MetaCyc, so a group may be only a fragment of its pathway.

1. Adenosylhomocysteinase, EC 3.3.1.1
   S-Adenosyl-L-homocysteine + H2O -> Adenosine + L-Homocysteine  (cytosol)
   Genes: SYNPCC7942_RS03170
   Rhea 21708, 21710; KEGG R00192; MetaNetX MNXR95492

2. Methionine synthase, EC 2.1.1.13
   5-Methyltetrahydrofolate + L-Homocysteine -> L-Methionine + 5,6,7,8-Tetrahydrofolate  (cytosol)
   Genes: SYNPCC7942_RS07020
   Rhea 11173, 11175; KEGG R00946; MetaNetX MNXR101481

3. Methionine adenosyltransferase, EC 2.5.1.6
   ATP + H2O + L-Methionine -> S-Adenosyl-L-methionine + Phosphate + Diphosphate  (cytosol)
   Genes: SYNPCC7942_RS12520
   Rhea 21082, 21081; KEGG R00177; MetaNetX MNXR101407

4. Homoserine O trans acetylase, EC 2.3.1.31
   Acetyl-CoA + L-Homoserine -> O Acetyl L homoserine + CoA  (cytosol)
   Genes: SYNPCC7942_RS08720 or SYNPCC7942_RS01890
   Rhea 13701, 13703; KEGG R01776; MetaNetX MNXR100736

Genes: SYNPCC7942_RS03170, SYNPCC7942_RS12520, SYNPCC7942_RS07020, SYNPCC7942_RS08720, SYNPCC7942_RS01890